Path2Models BMID000000140362: D-Alanine metabolism
Organism: Rhodococcus sp. (strain RHA1)
2 reactions and 4 genes.
The model assigns no subsystems; reactions are grouped by the KEGG pathway of their KEGG reaction, so a group may be only a fragment of its pathway. Arrows are two-way because the pipeline did not curate directions.

- H(+) + D-alanyl-D-alanine + ADP + phosphate <-> 2 D-alanine zwitterion + ATP in the intracellular. D-alanine:D-alanine ligase (ADP-forming) (EC 6.3.2.4), encoded by RHA1_ro06507 or MetaCyc_GJJ1_6504_MONOMER.
- D-alanine zwitterion <-> L-alanine zwitterion in the intracellular. alanine racemase (EC 5.1.1.1), encoded by RHA1_ro06180 or MetaCyc_GJJ1_6177_MONOMER.